Nucleotide salvage pathway in Enterococcus faecalis A 3 1
Subsystem of AGORA2 Enterococcus faecalis A 3 1, a genome-scale metabolic model of Enterococcus faecalis A 3 1, version 2.01. It holds 4 reactions and 4 genes.

- Adenine + 5-Phospho-alpha-D-ribose 1-diphosphate → AMP + Diphosphate in the cytosol. Adenine Phosphoribosyltransferase (EC 2.4.2.7, 2.4.2.8), encoded by WU1_RS11600.
- Guanine + 5-Phospho-alpha-D-ribose 1-diphosphate → GMP + Diphosphate in the cytosol. Guanine Phosphoribosyltransferase (EC 2.4.2.22, 2.4.2.7, 2.4.2.8), encoded by WU1_RS04700.
- Hypoxanthine + 5-Phospho-alpha-D-ribose 1-diphosphate → IMP + Diphosphate in the cytosol. Hypoxanthine Phosphoribosyltransferase (Hypoxanthine) (EC 2.4.2.8), encoded by WU1_RS04700.
- 5-Phospho-alpha-D-ribose 1-diphosphate + uracil → Diphosphate + UMP in the cytosol. uracil phosphoribosyltransferase (EC 2.4.2.9), encoded by (WU1_RS14505 or WU1_RS11760) and WU1_RS11760.